A KEGG organism pathway
Organism: Prochlorococcus marinus MIT 9515 (Prokaryotes > Bacteria > Cyanobacteriota > Prochlorococcus)
Derived from the reference map by orthology, which does not show that the pathway is active here.

Reaction sequence 1
1. L-Aspartate => 4-Phospho-L-aspartate. ATP + L-Aspartate <=> ADP + 4-Phospho-L-aspartate (R00480, EC 2.7.2.4). Catalysed by aspartate kinase: lysC (P9515_18381).
2. 4-Phospho-L-aspartate => L-Aspartate 4-semialdehyde. L-Aspartate 4-semialdehyde + Orthophosphate + NADP+ <=> 4-Phospho-L-aspartate + NADPH + H+ (R02291, EC 1.2.1.11). Catalysed by aspartate-semialdehyde dehydrogenase: asd (P9515_18441).
3. L-Aspartate 4-semialdehyde => (2S,4S)-4-Hydroxy-2,3,4,5-tetrahydrodipicolinate. L-Aspartate 4-semialdehyde + Pyruvate <=> (2S,4S)-4-Hydroxy-2,3,4,5-tetrahydrodipicolinate + H2O (R10147, EC 4.3.3.7). Catalysed by 4-hydroxy-tetrahydrodipicolinate synthase: dapA (P9515_18431).
4. (2S,4S)-4-Hydroxy-2,3,4,5-tetrahydrodipicolinate => 2,3,4,5-Tetrahydrodipicolinate. 2,3,4,5-Tetrahydrodipicolinate + NAD+ + H2O <=> (2S,4S)-4-Hydroxy-2,3,4,5-tetrahydrodipicolinate + NADH + H+ (R04198, EC 1.17.1.8). Catalysed by 4-hydroxy-tetrahydrodipicolinate reductase: dapB (P9515_09071). Alternatively: 2,3,4,5-Tetrahydrodipicolinate + NADP+ + H2O <=> (2S,4S)-4-Hydroxy-2,3,4,5-tetrahydrodipicolinate + NADPH + H+ (R04199, EC 1.17.1.8). Catalysed by 4-hydroxy-tetrahydrodipicolinate reductase: dapB.
5. 2,3,4,5-Tetrahydrodipicolinate <=> LL-2,6-Diaminoheptanedioate. LL-2,6-Diaminoheptanedioate + 2-Oxoglutarate <=> 2,3,4,5-Tetrahydrodipicolinate + L-Glutamate + H2O (R07613, EC 2.6.1.83). Catalysed by LL-diaminopimelate aminotransferase: P9515_16801.
6. LL-2,6-Diaminoheptanedioate <=> meso-2,6-Diaminoheptanedioate (R02735, EC 5.1.1.7). Catalysed by diaminopimelate epimerase: dapF (P9515_09701).
7. meso-2,6-Diaminoheptanedioate => L-Lysine. meso-2,6-Diaminoheptanedioate <=> L-Lysine + CO2 (R00451, EC 4.1.1.20). Catalysed by diaminopimelate decarboxylase: lysA (P9515_11811).

Further reactions
N-Succinyl-2-L-amino-6-oxoheptanedioate <=> N-Succinyl-LL-2,6-diaminoheptanedioate. N-Succinyl-LL-2,6-diaminoheptanedioate + 2-Oxoglutarate <=> N-Succinyl-2-L-amino-6-oxoheptanedioate + L-Glutamate (R04475, EC 2.6.1.17). Catalysed by acetylornithine/N-succinyldiaminopimelate aminotransferase: argD (P9515_14621).
meso-2,6-Diaminoheptanedioate => UDP-N-acetylmuramoyl-L-alanyl-gamma-D-glutamyl-meso-2,6-diaminopimelate. ATP + UDP-N-acetylmuramoyl-L-alanyl-D-glutamate + meso-2,6-Diaminoheptanedioate <=> ADP + Orthophosphate + UDP-N-acetylmuramoyl-L-alanyl-gamma-D-glutamyl-meso-2,6-diaminopimelate (R02788, EC 6.3.2.13). Catalysed by UDP-N-acetylmuramoyl-L-alanyl-D-glutamate--2,6-diaminopimelate ligase: murE (P9515_04741).
UDP-N-acetylmuramoyl-L-alanyl-gamma-D-glutamyl-meso-2,6-diaminopimelate => UDP-N-acetylmuramoyl-L-alanyl-D-glutamyl-6-carboxy-L-lysyl-D-alanyl-D-alanine. ATP + UDP-N-acetylmuramoyl-L-alanyl-gamma-D-glutamyl-meso-2,6-diaminopimelate + D-Alanyl-D-alanine <=> ADP + Orthophosphate + UDP-N-acetylmuramoyl-L-alanyl-D-glutamyl-6-carboxy-L-lysyl-D-alanyl-D-alanine (R04617, EC 6.3.2.10). Catalysed by UDP-N-acetylmuramoyl-tripeptide--D-alanyl-D-alanine ligase: murF (P9515_06751).
L-Homoserine <=> L-Aspartate 4-semialdehyde. L-Homoserine + NAD+ <=> L-Aspartate 4-semialdehyde + NADH + H+ (R01773, EC 1.1.1.3). Catalysed by homoserine dehydrogenase: thrA (P9515_11421).
L-Homoserine <=> L-Aspartate 4-semialdehyde. L-Homoserine + NADP+ <=> L-Aspartate 4-semialdehyde + NADPH + H+ (R01775, EC 1.1.1.3). Catalysed by homoserine dehydrogenase: thrA.

The pathway described above: Lysine biosynthesis - Prochlorococcus marinus MIT 9515
KEGG pathway pmc00300
Class: Metabolism > Amino acid metabolism

Modules complete in this genome
Lysine biosynthesis, DAP aminotransferase pathway, aspartate => lysine (M00527)
